pyruvate fermentation to butanol I in an organism or community that the file does not name
Subsystem of output (mishakula-group/BioEMMA_article), a genome-scale metabolic model of an organism or community that the file does not name. It holds 52 reactions and 23 genes.

reaction | equation | compartment | EC | gene rule | PMID
Ethanol:NADP+ oxidoreductase | NADP + Ethanol <-> H+ + NADPH + Acetaldehyde | cytosol | 1.1.1.2 | BJKHBEAE_00207 or BJKHBEAE_00851 or BJKHBEAE_01254 or BJKHBEAE_01515 or BJKHBEAE_02770 or BJKHBEAE_02963 or BJKHBEAE_03340 or BJKHBEAE_03497 or BJKHBEAE_03505 or BJKHBEAE_03506 or BJKHBEAE_03808 | -
Succinyl-CoA:acetyl-CoA C-acyltransferase | CoA + 3-Oxoadipyl-CoA -> Acetyl-CoA + Succinyl-CoA | cytosol | 2.3.1.16, 2.3.1.9 | BJKHBEAE_00895 or BJKHBEAE_00962 or BJKHBEAE_01083 or BJKHBEAE_03118 or BJKHBEAE_04013 | -
Acetyl-CoA:acetyl-CoA C-acetyltransferase | 2 Acetyl-CoA <-> CoA + Acetoacetyl-CoA | cytosol | 2.3.1.16, 2.3.1.9 | BJKHBEAE_00895 or BJKHBEAE_00962 or BJKHBEAE_01083 or BJKHBEAE_03118 or BJKHBEAE_04013 | -
(S)-3-Hydroxybutanoyl-CoA:NAD+ oxidoreductase | NAD + (S)-3-Hydroxybutyryl-CoA <-> H+ + NADH + Acetoacetyl-CoA | cytosol | 1.1.1.35 | BJKHBEAE_00963 or BJKHBEAE_03119 or BJKHBEAE_04011 | -
acetyl-CoA:propanoyl-CoA 2-C-acetyltransferase | Acetyl-CoA + Propionyl-CoA <-> CoA + 2-Methylacetoacetyl-CoA | cytosol | 2.3.1.16, 2.3.1.9 | BJKHBEAE_00895 or BJKHBEAE_00962 or BJKHBEAE_01083 or BJKHBEAE_03118 or BJKHBEAE_04013 | -
butanoyl-CoA:acetyl-CoA C-butanoyltransferase | Acetyl-CoA + Butyryl-CoA <-> CoA + 3-Oxohexanoyl-CoA | cytosol | 2.3.1.16, 2.3.1.9 | BJKHBEAE_00895 or BJKHBEAE_00962 or BJKHBEAE_01083 or BJKHBEAE_03118 or BJKHBEAE_04013 | -
(S)-Hydroxyhexanoyl-CoA:NAD+ oxidoreductase | NAD + (S)-Hydroxyhexanoyl-CoA <-> H+ + NADH + 3-Oxohexanoyl-CoA | cytosol | 1.1.1.35 | BJKHBEAE_00963 or BJKHBEAE_03119 or BJKHBEAE_04011 | -
Octanoyl-CoA:acetyl-CoA C-acyltransferase | Acetyl-CoA + Octanoyl-CoA <-> CoA + 3-Oxodecanoyl-CoA | cytosol | 2.3.1.16, 2.3.1.9 | BJKHBEAE_00895 or BJKHBEAE_00962 or BJKHBEAE_01083 or BJKHBEAE_03118 or BJKHBEAE_04013 | -
(S)-Hydroxydecanoyl-CoA:NAD+ oxidoreductase | NAD + (S)-Hydroxydecanoyl-CoA <-> H+ + NADH + 3-Oxodecanoyl-CoA | cytosol | 1.1.1.35 | BJKHBEAE_00963 or BJKHBEAE_03119 or BJKHBEAE_04011 | -
myristoyl-CoA:acetylCoA C-myristoyltransferase | Acetyl-CoA + Myristoyl-CoA <-> CoA + 3-Oxopalmitoyl-CoA | cytosol | 2.3.1.16, 2.3.1.9 | BJKHBEAE_00895 or BJKHBEAE_00962 or BJKHBEAE_01083 or BJKHBEAE_03118 or BJKHBEAE_04013 | -
(S)-3-Hydroxyhexadecanoyl-CoA:NAD+ oxidoreductase | NAD + (S)-3-Hydroxyhexadecanoyl-CoA <-> H+ + NADH + 3-Oxopalmitoyl-CoA | cytosol | 1.1.1.35 | BJKHBEAE_00963 or BJKHBEAE_03119 or BJKHBEAE_04011 | -
Decanoyl-CoA:acetyl-CoA C-acyltransferase | Acetyl-CoA + Decanoyl-CoA <-> CoA + 3-Oxododecanoyl-CoA | cytosol | 2.3.1.16, 2.3.1.9 | BJKHBEAE_00895 or BJKHBEAE_00962 or BJKHBEAE_01083 or BJKHBEAE_03118 or BJKHBEAE_04013 | -
(S)-3-Hydroxydodecanoyl-CoA:NAD+ oxidoreductase | NAD + (S)-3-Hydroxydodecanoyl-CoA <-> H+ + NADH + 3-Oxododecanoyl-CoA | cytosol | 1.1.1.35 | BJKHBEAE_00963 or BJKHBEAE_03119 or BJKHBEAE_04011 | -
Hexanoyl-CoA:acetyl-CoA C-acyltransferase | Acetyl-CoA + Hexanoyl-CoA <-> CoA + 3-Oxooctanoyl-CoA | cytosol | 2.3.1.16, 2.3.1.9 | BJKHBEAE_00895 or BJKHBEAE_00962 or BJKHBEAE_01083 or BJKHBEAE_03118 or BJKHBEAE_04013 | -
(S)-Hydroxyoctanoyl-CoA:NAD+ oxidoreductase | NAD + (S)-Hydroxyoctanoyl-CoA <-> H+ + NADH + 3-Oxooctanoyl-CoA | cytosol | 1.1.1.35 | BJKHBEAE_00963 or BJKHBEAE_03119 or BJKHBEAE_04011 | -
rxn03796 | CoA + Benzoyl acetyl-CoA <-> H+ + Acetyl-CoA + Benzoyl-CoA | cytosol | 2.3.1.16, 2.3.1.9 | BJKHBEAE_00895 or BJKHBEAE_00962 or BJKHBEAE_01083 or BJKHBEAE_03118 or BJKHBEAE_04013 | -
Acyl-CoA:acetyl-CoA C-acyltransferase | Acetyl-CoA + Acyl-CoA <-> CoA + 3-Oxoacyl-CoA | cytosol | 2.3.1.16, 2.3.1.9 | BJKHBEAE_00895 or BJKHBEAE_00962 or BJKHBEAE_01083 or BJKHBEAE_03118 or BJKHBEAE_04013 | -
(3S)-3-Hydroxyacyl-CoA:NAD+ oxidoreductase | NAD + (S)-3-Hydroxyacyl-CoA <-> H+ + NADH + 3-Oxoacyl-CoA | cytosol | 1.1.1.35 | BJKHBEAE_00963 or BJKHBEAE_03119 or BJKHBEAE_04011 | -
pyruvate ferredoxin oxidoreductase | H+ + CO2 + Acetyl-CoA + 2 Reducedferredoxin <-> Pyruvate + CoA + 2 Oxidizedferredoxin | cytosol | 1.2.7.1 | - | -
Lauroyl-CoA:acetyl-CoA C-acyltransferase | Acetyl-CoA + Lauroyl-CoA <-> CoA + 3-Oxotetradecanoyl-CoA | cytosol | 2.3.1.16, 2.3.1.9 | BJKHBEAE_00895 or BJKHBEAE_00962 or BJKHBEAE_01083 or BJKHBEAE_03118 or BJKHBEAE_04013 | -
(S)-3-Hydroxytetradecanoyl-CoA:NAD+ oxidoreductase | H+ + NADH + 3-Oxotetradecanoyl-CoA -> NAD + (S)-3-Hydroxytetradecanoyl-CoA | cytosol | 1.1.1.35 | BJKHBEAE_00963 or BJKHBEAE_03119 or BJKHBEAE_04011 | -
rxn07681 | Acetyl-CoA + OPC6-CoA <-> CoA + 3-Oxo-OPC8-CoA | cytosol | 2.3.1.16, 2.3.1.9 | BJKHBEAE_00895 or BJKHBEAE_00962 or BJKHBEAE_01083 or BJKHBEAE_03118 or BJKHBEAE_04013 | -
rxn07680 | NAD + 3-Hydroxy-OPC8-CoA <-> H+ + NADH + 3-Oxo-OPC8-CoA | cytosol | 1.1.1.35 | BJKHBEAE_00963 or BJKHBEAE_03119 or BJKHBEAE_04011 | -
rxn07685 | Acetyl-CoA + OPC4-CoA <-> CoA + 3-Oxo-OPC6-CoA | cytosol | 2.3.1.16, 2.3.1.9 | BJKHBEAE_00895 or BJKHBEAE_00962 or BJKHBEAE_01083 or BJKHBEAE_03118 or BJKHBEAE_04013 | -
rxn07684 | NAD + 3-Hydroxy-OPC6-CoA <-> H+ + NADH + 3-Oxo-OPC6-CoA | cytosol | 1.1.1.35 | BJKHBEAE_00963 or BJKHBEAE_03119 or BJKHBEAE_04011 | -
rxn07689 | Acetyl-CoA + (+)-7-Isojasmonic acid CoA <-> CoA + 3-Oxo-OPC4-CoA | cytosol | 2.3.1.16, 2.3.1.9 | BJKHBEAE_00895 or BJKHBEAE_00962 or BJKHBEAE_01083 or BJKHBEAE_03118 or BJKHBEAE_04013 | -
rxn07688 | NAD + 3-Hydroxy-OPC4-CoA <-> H+ + NADH + 3-Oxo-OPC4-CoA | cytosol | 1.1.1.35 | BJKHBEAE_00963 or BJKHBEAE_03119 or BJKHBEAE_04011 | -
rxn07727 | Acetyl-CoA + (4Z,7Z,10Z,13Z,16Z,19Z)-Docosahexaenoyl-CoA <-> CoA + (6Z,9Z,12Z,15Z,18Z,21Z)-3-Oxotetracosahexa-6,9,12,15,18,21-enoyl-CoA | cytosol | 2.3.1.16, 2.3.1.9 | BJKHBEAE_00895 or BJKHBEAE_00962 or BJKHBEAE_01083 or BJKHBEAE_03118 or BJKHBEAE_04013 | -
rxn07743 | Acetyl-CoA + (4Z,7Z,10Z,13Z,16Z)-Docosapentaenoyl-CoA <-> CoA + (6Z,9Z,12Z,15Z,18Z)-3-Oxotetracosapenta-6,9,12,15,18-enoyl-CoA | cytosol | 2.3.1.16, 2.3.1.9 | BJKHBEAE_00895 or BJKHBEAE_00962 or BJKHBEAE_01083 or BJKHBEAE_03118 or BJKHBEAE_04013 | -
7-methyl-3-oxo-6-octenoyl-CoA:acetyl-CoA C-acyltransferase | CoA + 7-Methyl-3-oxo-6-octenoyl-CoA <-> Acetyl-CoA + 5-Methylhex-4-enoyl-CoA | cytosol | 2.3.1.16, 2.3.1.9 | BJKHBEAE_00895 or BJKHBEAE_00962 or BJKHBEAE_01083 or BJKHBEAE_03118 or BJKHBEAE_04013 | -
3-methylcrotonyl-CoA:acetyl-CoA C-acyltransferase | CoA + 5-Methyl-3-oxo-4-hexenoyl-CoA <-> H+ + Acetyl-CoA + Dimethylacryloyl-CoA | cytosol | 2.3.1.16, 2.3.1.9 | BJKHBEAE_00895 or BJKHBEAE_00962 or BJKHBEAE_01083 or BJKHBEAE_03118 or BJKHBEAE_04013 | -
Glycerol:NADP+ oxidoreductase | NADP + Glycerol <-> H+ + NADPH + D-Glyceraldehyde | cytosol | 1.1.1.21 | BJKHBEAE_00207 or BJKHBEAE_00851 or BJKHBEAE_01254 or BJKHBEAE_01515 or BJKHBEAE_02485 or BJKHBEAE_02770 or BJKHBEAE_02963 or BJKHBEAE_03340 or BJKHBEAE_03497 or BJKHBEAE_03505 or BJKHBEAE_03506 or BJKHBEAE_03808 | -
butanal:NAD+ oxidoreductase (CoA-acylating) | NAD + CoA + Butanal <-> H+ + NADH + Butyryl-CoA | cytosol | 1.2.1.10 | BJKHBEAE_01252 or BJKHBEAE_01515 or BJKHBEAE_03365 | -
butanal:NADP+ oxidoreductase (CoA-acylating) | NADP + CoA + Butanal <-> H+ + NADPH + Butyryl-CoA | cytosol | 1.2.1.57 | BJKHBEAE_01515 | -
(R)-Mevalonate:NADP+ oxidoreductase | NADPH + Mevaldate -> NADP + Mevalonic acid | cytosol | 1.1.1.2 | BJKHBEAE_00207 or BJKHBEAE_00851 or BJKHBEAE_01254 or BJKHBEAE_01515 or BJKHBEAE_02770 or BJKHBEAE_02963 or BJKHBEAE_03340 or BJKHBEAE_03497 or BJKHBEAE_03505 or BJKHBEAE_03506 or BJKHBEAE_03808 | -
indole-3-ethanol:NADP+ oxidoreductase | NADP + Tryptophol <-> H+ + NADPH + Indoleacetaldehyde | cytosol | 1.1.1.2 | BJKHBEAE_00207 or BJKHBEAE_00851 or BJKHBEAE_01254 or BJKHBEAE_01515 or BJKHBEAE_02770 or BJKHBEAE_02963 or BJKHBEAE_03340 or BJKHBEAE_03497 or BJKHBEAE_03505 or BJKHBEAE_03506 or BJKHBEAE_03808 | -
(S)-3-Hydroxybutanoyl-CoA hydro-lyase | (S)-3-Hydroxybutyryl-CoA <-> H2O + Crotonyl-CoA | cytosol | 4.2.1.55 | BJKHBEAE_04003 | -
(3R)-3-Hydroxybutanoyl-CoA hydro-lyase | (R)-3-Hydroxybutanoyl-CoA <-> H2O + Crotonyl-CoA | cytosol | 4.2.1.55 | BJKHBEAE_04003 | -
rxn03874 | H2O + H+ + Crotonyl-CoA <-> 3-Hydroxybutanoyl-CoA | cytosol | 4.2.1.55 | BJKHBEAE_04003 | -
rxn02527 | H+ + NADH + Butanal <-> NAD + n-Butanol | cytosol | 1.1.1.- | BJKHBEAE_00851 or BJKHBEAE_01254 or BJKHBEAE_01515 or BJKHBEAE_02963 or BJKHBEAE_03505 | -
rxn02528 | H+ + NADPH + Butanal <-> NADP + n-Butanol | cytosol | 1.1.1.2 | BJKHBEAE_00207 or BJKHBEAE_00851 or BJKHBEAE_01254 or BJKHBEAE_01515 or BJKHBEAE_02770 or BJKHBEAE_02963 or BJKHBEAE_03340 or BJKHBEAE_03497 or BJKHBEAE_03505 or BJKHBEAE_03506 or BJKHBEAE_03808 | -
3alpha,7alpha,24-trihydroxy-5beta-cholestanoyl-CoA:NAD+ oxidoreductase | NAD + 3alpha,7alpha,24-Trihydroxy-5beta-cholestanoyl-CoA <-> H+ + NADH + 3alpha,7alpha-Dihydroxy-5beta-24-oxocholestanoyl-CoA | cytosol | 1.1.1.35 | BJKHBEAE_00963 or BJKHBEAE_03119 or BJKHBEAE_04011 | -
acetyl-CoA C-acyltransferase, putative / 3-ketoacyl-CoA thiolase, putative | CoA + 3alpha,7alpha-Dihydroxy-5beta-24-oxocholestanoyl-CoA -> Propionyl-CoA + Chenodeoxyglycocholoyl-CoA | cytosol | 2.3.1.16, 2.3.1.9 | BJKHBEAE_00895 or BJKHBEAE_00962 or BJKHBEAE_01083 or BJKHBEAE_03118 or BJKHBEAE_04013 | -
3alpha,7alpha,12alpha,24-tetrahydroxy-5beta-cholestanoyl-CoA:NAD+ oxidoreductase | NAD + 3alpha,7alpha,12alpha,24-Tetrahydroxy-5beta-cholestanoyl-CoA <-> H+ + NADH + 3alpha,7alpha,12alpha-Trihydroxy-5beta-24-oxocholestanoyl-CoA | cytosol | 1.1.1.35 | BJKHBEAE_00963 or BJKHBEAE_03119 or BJKHBEAE_04011 | -
3alpha,7alpha,12alpha,24-tetrahydroxy-5beta-cholestanoyl-CoA:NAD+ oxidoreductase | NAD + (24R,25R)-3alpha,7alpha,12alpha,24-Tetrahydroxy-5beta-cholestan-26- oyl-CoA <-> H+ + NADH + 3alpha,7alpha,12alpha-Trihydroxy-5beta-24-oxocholestanoyl-CoA | cytosol | 1.1.1.35 | BJKHBEAE_00963 or BJKHBEAE_03119 or BJKHBEAE_04011 | -
6-Hydroxyhexanoate:NADP+ oxidoreductase | NADP + 6-Hydroxyhexanoate <-> H+ + NADPH + 6-Oxohexanoate | cytosol | 1.1.1.2 | BJKHBEAE_00207 or BJKHBEAE_00851 or BJKHBEAE_01254 or BJKHBEAE_01515 or BJKHBEAE_02770 or BJKHBEAE_02963 or BJKHBEAE_03340 or BJKHBEAE_03497 or BJKHBEAE_03505 or BJKHBEAE_03506 or BJKHBEAE_03808 | -
(3S)-3-Hydroxyacyl-CoA:NAD+ oxidoreductase | NAD + (Hydroxymethylphenyl)succinyl-CoA <-> H+ + NADH + Benzoylsuccinyl-CoA | cytosol | 1.1.1.35 | BJKHBEAE_00963 or BJKHBEAE_03119 or BJKHBEAE_04011 | -
(S)-3-hydroxyacyl-CoA:NAD+ oxidoreductase | H+ + NADH + 3-Oxoadipyl-CoA -> NAD + (3S)-3-Hydroxyadipyl-CoA | cytosol | 1.1.1.35 | BJKHBEAE_00963 or BJKHBEAE_03119 or BJKHBEAE_04011 | -
3-hydroxy-5-methylhex-4-enoyl-CoA:NAD+ oxidoreductase | NAD + 3-Hydroxy-5-methylhex-4-enoyl-CoA <-> H+ + NADH + 5-Methyl-3-oxo-4-hexenoyl-CoA | cytosol | 1.1.1.35 | BJKHBEAE_00963 or BJKHBEAE_03119 or BJKHBEAE_04011 | -
3-hydroxyacyl-CoA dehydrogenase (3-oxooctadecanoyl-CoA) | NAD + (S)-3-Hydroxyoctadecanoyl-CoA -> H+ + NADH + 3-Oxostearoyl-CoA | cytosol | 1.1.1.35 | BJKHBEAE_00963 or BJKHBEAE_03119 or BJKHBEAE_04011 | -
3-ketoacyl-CoA thiolase | CoA + 3-Oxostearoyl-CoA -> H+ + Acetyl-CoA + Palmitoyl-CoA | cytosol | 2.3.1.16, 2.3.1.9 | BJKHBEAE_00895 or BJKHBEAE_00962 or BJKHBEAE_01083 or BJKHBEAE_03118 or BJKHBEAE_04013 | -
3-Hydroxy-2-methylpropanoate:NAD+ oxidoreductase | NAD + (2R)-3-hydroxy-2-methylpropanoate <-> H+ + NADH + (2S)-2-methyl-3-oxopropanoate | cytosol | 1.1.1.35 | BJKHBEAE_00963 or BJKHBEAE_03119 or BJKHBEAE_04011 | -

Genes: BJKHBEAE_00895, BJKHBEAE_00962, BJKHBEAE_01083, BJKHBEAE_03118, BJKHBEAE_04013, BJKHBEAE_00207, BJKHBEAE_00851, BJKHBEAE_01254, BJKHBEAE_01515, BJKHBEAE_02770, BJKHBEAE_02963, BJKHBEAE_03340, BJKHBEAE_03497, BJKHBEAE_03505, BJKHBEAE_03506, BJKHBEAE_03808, BJKHBEAE_02485, BJKHBEAE_01252, BJKHBEAE_03365, BJKHBEAE_00963, BJKHBEAE_03119, BJKHBEAE_04011, BJKHBEAE_04003